Pathway: Metabolic pathways - Pseudomonas izuensis (part 2 of 10)
KEGG pathway piz01100
Organism: Pseudomonas izuensis (Prokaryotes > Bacteria > other Gammaproteobacteria > Pseudomonas)
The steps and any description are KEGG's general ones. This genome's genes are matched to them by orthology.

De novo purine biosynthesis, PRPP + glutamine => IMP (module M00048, complete in this genome):
(5) 2-(Formamido)-N1-(5'-phosphoribosyl)acetamidine <=> Aminoimidazole ribotide. ATP + 2-(Formamido)-N1-(5'-phosphoribosyl)acetamidine <=> ADP + Orthophosphate + Aminoimidazole ribotide (R04208, EC 6.3.3.1). Catalysed by phosphoribosylformylglycinamidine cyclo-ligase: purM (LAB08_R44960).
(6) Aminoimidazole ribotide <=> 5-Carboxyamino-1-(5-phospho-D-ribosyl)imidazole. ATP + Aminoimidazole ribotide + HCO3- <=> ADP + Orthophosphate + 5-Carboxyamino-1-(5-phospho-D-ribosyl)imidazole (R07404, EC 6.3.4.18). Catalysed by 5-(carboxyamino)imidazole ribonucleotide synthase: LAB08_R59690.
(7) 5-Carboxyamino-1-(5-phospho-D-ribosyl)imidazole <=> 1-(5-Phospho-D-ribosyl)-5-amino-4-imidazolecarboxylate (R07405, EC 5.4.99.18). Catalysed by 5-(carboxyamino)imidazole ribonucleotide mutase: purE (LAB08_R59700).
(8) 1-(5-Phospho-D-ribosyl)-5-amino-4-imidazolecarboxylate <=> 1-(5'-Phosphoribosyl)-5-amino-4-(N-succinocarboxamide)-imidazole. ATP + 1-(5-Phospho-D-ribosyl)-5-amino-4-imidazolecarboxylate + L-Aspartate <=> ADP + Orthophosphate + 1-(5'-Phosphoribosyl)-5-amino-4-(N-succinocarboxamide)-imidazole (R04591, EC 6.3.2.6). Catalysed by phosphoribosylaminoimidazole-succinocarboxamide synthase: purC (LAB08_R12910).
(9) 1-(5'-Phosphoribosyl)-5-amino-4-(N-succinocarboxamide)-imidazole <=> 1-(5'-Phosphoribosyl)-5-amino-4-imidazolecarboxamide. 1-(5'-Phosphoribosyl)-5-amino-4-(N-succinocarboxamide)-imidazole <=> Fumarate + 1-(5'-Phosphoribosyl)-5-amino-4-imidazolecarboxamide (R04559, EC 4.3.2.2). Catalysed by adenylosuccinate lyase: purB (LAB08_R39370).
(10) 1-(5'-Phosphoribosyl)-5-amino-4-imidazolecarboxamide <=> 1-(5'-Phosphoribosyl)-5-formamido-4-imidazolecarboxamide. 10-Formyltetrahydrofolate + 1-(5'-Phosphoribosyl)-5-amino-4-imidazolecarboxamide <=> Tetrahydrofolate + 1-(5'-Phosphoribosyl)-5-formamido-4-imidazolecarboxamide (R04560, EC 2.1.2.3). Catalysed by phosphoribosylaminoimidazolecarboxamide formyltransferase / IMP cyclohydrolase: purH (LAB08_R05720).
(11) 1-(5'-Phosphoribosyl)-5-formamido-4-imidazolecarboxamide <=> IMP. IMP + H2O <=> 1-(5'-Phosphoribosyl)-5-formamido-4-imidazolecarboxamide (R01127, EC 3.5.4.10). Catalysed by phosphoribosylaminoimidazolecarboxamide formyltransferase / IMP cyclohydrolase: purH.

Pentose phosphate pathway (Pentose phosphate cycle) (module M00004, complete in this genome):
(1) beta-D-Glucose 6-phosphate <=> D-Glucono-1,5-lactone 6-phosphate. beta-D-Glucose 6-phosphate + NADP+ <=> D-Glucono-1,5-lactone 6-phosphate + NADPH + H+ (R02736, EC 1.1.1.363, 1.1.1.49). Catalysed by glucose-6-phosphate 1-dehydrogenase: LAB08_R30710, zwf (LAB08_R48170). Alternatively: beta-D-Glucose 6-phosphate + NAD+ <=> D-Glucono-1,5-lactone 6-phosphate + NADH + H+ (R10907, EC 1.1.1.363). Catalysed by glucose-6-phosphate 1-dehydrogenase: LAB08_R30710, zwf.
(2) D-Glucono-1,5-lactone 6-phosphate <=> 6-Phospho-D-gluconate. D-Glucono-1,5-lactone 6-phosphate + H2O <=> 6-Phospho-D-gluconate (R02035, EC 3.1.1.31). Catalysed by 6-phosphogluconolactonase: pgl (LAB08_R48160); 6-phosphogluconolactonase: LAB08_R31650.
(3) 6-Phospho-D-gluconate <=> D-Ribulose 5-phosphate. 6-Phospho-D-gluconate + NADP+ <=> D-Ribulose 5-phosphate + CO2 + NADPH + H+ (R01528, EC 1.1.1.44). Catalysed by 6-phosphogluconate dehydrogenase: gnd (LAB08_R30720). Alternatively: 6-Phospho-D-gluconate + NAD+ <=> D-Ribulose 5-phosphate + CO2 + NADH + H+ (R10221, EC 1.1.1.343). Catalysed by 6-phosphogluconate dehydrogenase: gnd.
(4) D-Ribulose 5-phosphate <=> D-Xylulose 5-phosphate (R01529, EC 5.1.3.1). Catalysed by ribulose-phosphate 3-epimerase: rpe (LAB08_R55220).
(5) From the product of step 3: D-Ribulose 5-phosphate <=> D-Ribose 5-phosphate. D-Ribose 5-phosphate <=> D-Ribulose 5-phosphate (R01056, EC 5.3.1.6). Catalysed by ribose 5-phosphate isomerase A: rpiA (LAB08_R57690).
(6) D-Ribose 5-phosphate + D-Xylulose 5-phosphate <=> Sedoheptulose 7-phosphate + D-Glyceraldehyde 3-phosphate. Sedoheptulose 7-phosphate + D-Glyceraldehyde 3-phosphate <=> D-Ribose 5-phosphate + D-Xylulose 5-phosphate (R01641, EC 2.2.1.1). Catalysed by transketolase: LAB08_R23140, LAB08_R23150, LAB08_R23510, LAB08_R23520, tkt (LAB08_R56580).
(7) Sedoheptulose 7-phosphate + D-Glyceraldehyde 3-phosphate <=> D-Erythrose 4-phosphate + D-Fructose 6-phosphate (R08575, EC 2.2.1.2). Catalysed by transaldolase: tal (LAB08_R17170).
(8) D-Erythrose 4-phosphate + D-Xylulose 5-phosphate <=> D-Fructose 6-phosphate + D-Glyceraldehyde 3-phosphate. D-Fructose 6-phosphate + D-Glyceraldehyde 3-phosphate <=> D-Erythrose 4-phosphate + D-Xylulose 5-phosphate (R01067, EC 2.2.1.1). Catalysed by transketolase: LAB08_R23140, LAB08_R23150, LAB08_R23510, LAB08_R23520, tkt.
(9) D-Fructose 6-phosphate <=> alpha-D-Glucose 6-phosphate. alpha-D-Glucose 6-phosphate <=> D-Fructose 6-phosphate (R13199, EC 5.3.1.9). Catalysed by glucose-6-phosphate isomerase: pgi (LAB08_R52130).
(10) alpha-D-Glucose 6-phosphate <=> beta-D-Glucose 6-phosphate (R02739, EC 5.1.3.15, 5.3.1.9). Catalysed by glucose-6-phosphate 1-epimerase: LAB08_R59660; glucose-6-phosphate isomerase: pgi.

Valine/isoleucine biosynthesis, pyruvate => valine / 2-oxobutanoate => isoleucine (module M00019, complete in this genome):
(1) Pyruvate <=> (S)-2-Acetolactate. (S)-2-Acetolactate + CO2 <=> 2 Pyruvate (R00226, EC 2.2.1.6). Catalysed by acetolactate synthase I/II/III large subunit: LAB08_R08800, LAB08_R21330, LAB08_R49230, LAB08_R51920; acetolactate synthase I/III small subunit: ilvN (LAB08_R51910).
(2) (S)-2-Acetolactate <=> 3-Hydroxy-3-methyl-2-oxobutanoic acid (R05071, EC 1.1.1.86). Catalysed by ketol-acid reductoisomerase: ilvC (LAB08_R51900).
(3) 3-Hydroxy-3-methyl-2-oxobutanoic acid => (R)-2,3-Dihydroxy-3-methylbutanoate. (R)-2,3-Dihydroxy-3-methylbutanoate + NADP+ <=> 3-Hydroxy-3-methyl-2-oxobutanoic acid + NADPH + H+ (R04440, EC 1.1.1.86). Catalysed by ketol-acid reductoisomerase: ilvC.
Alternative to steps 2-3: (S)-2-Acetolactate => (R)-2,3-Dihydroxy-3-methylbutanoate. (R)-2,3-Dihydroxy-3-methylbutanoate + NADP+ <=> (S)-2-Acetolactate + NADPH + H+ (R04439, EC 1.1.1.86). Catalysed by ketol-acid reductoisomerase: ilvC.
(4) (R)-2,3-Dihydroxy-3-methylbutanoate <=> 3-Methyl-2-oxobutanoic acid. (R)-2,3-Dihydroxy-3-methylbutanoate <=> 3-Methyl-2-oxobutanoic acid + H2O (R04441, EC 4.2.1.9). Catalysed by dihydroxy-acid dehydratase: ilvD (LAB08_R36870), ilvD (LAB08_R57460).
(5) 3-Methyl-2-oxobutanoic acid <=> L-Valine. L-Valine + 2-Oxoglutarate <=> 3-Methyl-2-oxobutanoic acid + L-Glutamate (R01214, EC 2.6.1.42). Catalysed by branched-chain amino acid aminotransferase: LAB08_R08680, LAB08_R32680.
(6) New starting compound: 2-Oxobutanoate <=> (S)-2-Aceto-2-hydroxybutanoate. Pyruvate + 2-Oxobutanoate <=> (S)-2-Aceto-2-hydroxybutanoate + CO2 (R08648, EC 2.2.1.6). Catalysed by acetolactate synthase I/II/III large subunit: LAB08_R08800, LAB08_R21330, LAB08_R49230, LAB08_R51920; acetolactate synthase I/III small subunit: ilvN.
(7) (S)-2-Aceto-2-hydroxybutanoate <=> (R)-3-Hydroxy-3-methyl-2-oxopentanoate (R05069, EC 1.1.1.86). Catalysed by ketol-acid reductoisomerase: ilvC.
(8) (R)-3-Hydroxy-3-methyl-2-oxopentanoate => (R)-2,3-Dihydroxy-3-methylpentanoate. (R)-2,3-Dihydroxy-3-methylpentanoate + NADP+ <=> (R)-3-Hydroxy-3-methyl-2-oxopentanoate + NADPH + H+ (R05068, EC 1.1.1.86). Catalysed by ketol-acid reductoisomerase: ilvC.
(9) (R)-2,3-Dihydroxy-3-methylpentanoate <=> (S)-3-Methyl-2-oxopentanoic acid. (R)-2,3-Dihydroxy-3-methylpentanoate <=> (S)-3-Methyl-2-oxopentanoic acid + H2O (R05070, EC 4.2.1.9). Catalysed by dihydroxy-acid dehydratase: ilvD.
(10) (S)-3-Methyl-2-oxopentanoic acid <=> L-Isoleucine. L-Isoleucine + 2-Oxoglutarate <=> (S)-3-Methyl-2-oxopentanoic acid + L-Glutamate (R02199, EC 2.6.1.42). Catalysed by branched-chain amino acid aminotransferase: LAB08_R08680, LAB08_R32680.

Heme biosynthesis, plants and bacteria, glutamate => heme (module M00121, complete in this genome):
(1) L-Glutamate <=> L-Glutamyl-tRNA(Glu). tRNA(Glu) + L-Glutamate + ATP <=> L-Glutamyl-tRNA(Glu) + Diphosphate + AMP (R05578, EC 6.1.1.17). Catalysed by glutamyl-tRNA synthetase: LAB08_R17780.
(2) L-Glutamyl-tRNA(Glu) <=> (S)-4-Amino-5-oxopentanoate. L-Glutamyl-tRNA(Glu) + NADPH + H+ <=> (S)-4-Amino-5-oxopentanoate + tRNA(Glu) + NADP+ (R04109, EC 1.2.1.70). Catalysed by glutamyl-tRNA reductase: LAB08_R51430.
(3) (S)-4-Amino-5-oxopentanoate <=> 5-Aminolevulinate. 5-Aminolevulinate <=> (S)-4-Amino-5-oxopentanoate (R02272, EC 5.4.3.8). Catalysed by glutamate-1-semialdehyde 2,1-aminomutase: hemL (LAB08_R53530).
(4) 5-Aminolevulinate <=> Porphobilinogen. 2 5-Aminolevulinate <=> Porphobilinogen + 2 H2O (R00036, EC 4.2.1.24). Catalysed by porphobilinogen synthase: hemB (LAB08_R41380), hemB (LAB08_R58400).
(5) Porphobilinogen <=> Hydroxymethylbilane. 4 Porphobilinogen + H2O <=> Hydroxymethylbilane + 4 Ammonia (R00084, EC 2.5.1.61). Catalysed by hydroxymethylbilane synthase: hemC (LAB08_R58570).
(6) Hydroxymethylbilane <=> Uroporphyrinogen III. Hydroxymethylbilane <=> Uroporphyrinogen III + H2O (R03165, EC 4.2.1.75). Catalysed by uroporphyrinogen-III synthase: LAB08_R58560.
(7) Uroporphyrinogen III <=> Coproporphyrinogen III. Uroporphyrinogen III <=> Coproporphyrinogen III + 4 CO2 (R03197, EC 4.1.1.37). Catalysed by uroporphyrinogen decarboxylase: hemE (LAB08_R03790).
(8) Coproporphyrinogen III <=> Protoporphyrinogen IX. Coproporphyrinogen III + Oxygen <=> Protoporphyrinogen IX + 2 CO2 + 2 H2O (R03220, EC 1.3.3.3). Catalysed by coproporphyrinogen III oxidase: hemF (LAB08_R00210). Alternatively: Coproporphyrinogen III + 2 S-Adenosyl-L-methionine <=> Protoporphyrinogen IX + 2 CO2 + 2 L-Methionine + 2 5'-Deoxyadenosine (R06895, EC 1.3.98.3). Catalysed by oxygen-independent coproporphyrinogen III oxidase: hemN (LAB08_R16350).
(9) Protoporphyrinogen IX <=> Protoporphyrin. Protoporphyrinogen IX + 3 Acceptor <=> Protoporphyrin + 3 Reduced acceptor (R12605, EC 1.3.99.-). Catalysed by protoporphyrinogen IX oxidase: hemJ (LAB08_R55070).
(10) Protoporphyrin <=> Heme. Protoporphyrin + Fe2+ <=> Heme + 2 H+ (R00310, EC 4.98.1.1). Catalysed by protoporphyrin/coproporphyrin ferrochelatase: hemH (LAB08_R51300).

Methionine salvage pathway (module M00034, complete in this genome):
(1) L-Methionine <=> S-Adenosyl-L-methionine. Orthophosphate + Diphosphate + S-Adenosyl-L-methionine <=> ATP + L-Methionine + H2O (R00177, EC 2.5.1.6). Catalysed by S-adenosylmethionine synthetase: LAB08_R56600.
(2) S-Adenosyl-L-methionine <=> S-Adenosylmethioninamine. S-Adenosyl-L-methionine + H+ <=> S-Adenosylmethioninamine + CO2 (R00178, EC 4.1.1.50). Catalysed by S-adenosylmethionine decarboxylase: speD (LAB08_R55130).
(3) S-Adenosylmethioninamine <=> 5'-Methylthioadenosine. S-Adenosylmethioninamine + Putrescine <=> 5'-Methylthioadenosine + Spermidine (R01920, EC 2.5.1.16). Catalysed by spermidine synthase: LAB08_R31350, speE (LAB08_R43920).
(4) 5'-Methylthioadenosine <=> 5-Methylthio-D-ribose. Reaction R01401. No gene is listed for this step.
(5) 5-Methylthio-D-ribose <=> S-Methyl-5-thio-D-ribose 1-phosphate. Reaction R04143. No gene is listed for this step.
Alternative to steps 4-5: 5'-Methylthioadenosine <=> S-Methyl-5-thio-D-ribose 1-phosphate. 5'-Methylthioadenosine + Orthophosphate <=> Adenine + S-Methyl-5-thio-D-ribose 1-phosphate (R01402, EC 2.4.2.28). Catalysed by purine-nucleoside/S-methyl-5'-thioadenosine phosphorylase / adenosine deaminase: pgeF (LAB08_R52460).
(6) S-Methyl-5-thio-D-ribose 1-phosphate <=> S-Methyl-5-thio-D-ribulose 1-phosphate (R04420, EC 5.3.1.23). Catalysed by methylthioribose-1-phosphate isomerase: mtnA (LAB08_R14930).
(7) S-Methyl-5-thio-D-ribulose 1-phosphate <=> 2,3-Diketo-5-methylthiopentyl-1-phosphate. S-Methyl-5-thio-D-ribulose 1-phosphate <=> 2,3-Diketo-5-methylthiopentyl-1-phosphate + H2O (R07392, EC 4.2.1.109). Catalysed by methylthioribulose-1-phosphate dehydratase: LAB08_R44000.
(8) 2,3-Diketo-5-methylthiopentyl-1-phosphate <=> 2-Hydroxy-3-keto-5-methylthiopentenyl-1-phosphate. Reaction R07393. No gene is listed for this step.
(9) 2-Hydroxy-3-keto-5-methylthiopentenyl-1-phosphate <=> 1,2-Dihydroxy-5-(methylthio)pent-1-en-3-one. 2-Hydroxy-3-keto-5-methylthiopentenyl-1-phosphate + H2O <=> 1,2-Dihydroxy-5-(methylthio)pent-1-en-3-one + Orthophosphate (R07394, EC 3.1.3.87). Catalysed by 2-hydroxy-3-keto-5-methylthiopentenyl-1-phosphate phosphatase: LAB08_R10110.
Alternative to steps 8-9: 2,3-Diketo-5-methylthiopentyl-1-phosphate <=> 1,2-Dihydroxy-5-(methylthio)pent-1-en-3-one. 2,3-Diketo-5-methylthiopentyl-1-phosphate + H2O <=> 1,2-Dihydroxy-5-(methylthio)pent-1-en-3-one + Orthophosphate (R07395, EC 3.1.3.77). Catalysed by enolase-phosphatase E1: mtnC (LAB08_R43980).
(10) 1,2-Dihydroxy-5-(methylthio)pent-1-en-3-one <=> 4-Methylthio-2-oxobutanoic acid. 1,2-Dihydroxy-5-(methylthio)pent-1-en-3-one + Oxygen <=> 4-Methylthio-2-oxobutanoic acid + Formate (R07364, EC 1.13.11.54). Catalysed by 1,2-dihydroxy-3-keto-5-methylthiopentene dioxygenase: LAB08_R43990.
(11) 4-Methylthio-2-oxobutanoic acid <=> L-Methionine. 4-Methylthio-2-oxobutanoic acid + L-Glutamate <=> L-Methionine + 2-Oxoglutarate (R07396, EC 2.6.1.57). Catalysed by aromatic-amino-acid transaminase: LAB08_R17740.

Lysine biosynthesis, succinyl-DAP pathway, aspartate => lysine (module M00016, complete in this genome):
(1) L-Aspartate <=> 4-Phospho-L-aspartate. ATP + L-Aspartate <=> ADP + 4-Phospho-L-aspartate (R00480, EC 2.7.2.4). Catalysed by aspartate kinase: LAB08_R47350.
(2) 4-Phospho-L-aspartate <=> L-Aspartate 4-semialdehyde. L-Aspartate 4-semialdehyde + Orthophosphate + NADP+ <=> 4-Phospho-L-aspartate + NADPH + H+ (R02291, EC 1.2.1.11). Catalysed by aspartate-semialdehyde dehydrogenase: asd (LAB08_R17940).
(3) L-Aspartate 4-semialdehyde <=> (2S,4S)-4-Hydroxy-2,3,4,5-tetrahydrodipicolinate. L-Aspartate 4-semialdehyde + Pyruvate <=> (2S,4S)-4-Hydroxy-2,3,4,5-tetrahydrodipicolinate + H2O (R10147, EC 4.3.3.7). Catalysed by 4-hydroxy-tetrahydrodipicolinate synthase: LAB08_R12880, dapA (LAB08_R22600), dapA (LAB08_R37540).
(4) (2S,4S)-4-Hydroxy-2,3,4,5-tetrahydrodipicolinate <=> 2,3,4,5-Tetrahydrodipicolinate. 2,3,4,5-Tetrahydrodipicolinate + NAD+ + H2O <=> (2S,4S)-4-Hydroxy-2,3,4,5-tetrahydrodipicolinate + NADH + H+ (R04198, EC 1.17.1.8). Catalysed by 4-hydroxy-tetrahydrodipicolinate reductase: dapB (LAB08_R06910). Alternatively: 2,3,4,5-Tetrahydrodipicolinate + NADP+ + H2O <=> (2S,4S)-4-Hydroxy-2,3,4,5-tetrahydrodipicolinate + NADPH + H+ (R04199, EC 1.17.1.8). Catalysed by 4-hydroxy-tetrahydrodipicolinate reductase: dapB.
(5) 2,3,4,5-Tetrahydrodipicolinate <=> N-Succinyl-2-L-amino-6-oxoheptanedioate. Succinyl-CoA + 2,3,4,5-Tetrahydrodipicolinate + H2O <=> CoA + N-Succinyl-2-L-amino-6-oxoheptanedioate (R04365, EC 2.3.1.117). Catalysed by 2,3,4,5-tetrahydropyridine-2,6-dicarboxylate N-succinyltransferase: dapD (LAB08_R10780).
(6) N-Succinyl-2-L-amino-6-oxoheptanedioate <=> N-Succinyl-LL-2,6-diaminoheptanedioate. N-Succinyl-LL-2,6-diaminoheptanedioate + 2-Oxoglutarate <=> N-Succinyl-2-L-amino-6-oxoheptanedioate + L-Glutamate (R04475, EC 2.6.1.17). Catalysed by acetylornithine/N-succinyldiaminopimelate aminotransferase: LAB08_R08910, LAB08_R55670; N-succinyldiaminopimelate aminotransferase: dapC (LAB08_R10810).
(7) N-Succinyl-LL-2,6-diaminoheptanedioate <=> LL-2,6-Diaminoheptanedioate. N-Succinyl-LL-2,6-diaminoheptanedioate + H2O <=> Succinate + LL-2,6-Diaminoheptanedioate (R02734, EC 3.5.1.18). Catalysed by succinyl-diaminopimelate desuccinylase: dapE (LAB08_R10730).
(8) LL-2,6-Diaminoheptanedioate <=> meso-2,6-Diaminoheptanedioate (R02735, EC 5.1.1.7). Catalysed by diaminopimelate epimerase: LAB08_R41580, dapF (LAB08_R58690).
(9) meso-2,6-Diaminoheptanedioate <=> L-Lysine. meso-2,6-Diaminoheptanedioate <=> L-Lysine + CO2 (R00451, EC 4.1.1.20). Catalysed by diaminopimelate decarboxylase: lysA (LAB08_R58680).

Methionine biosynthesis, aspartate => homoserine => methionine (module M00017, complete in this genome):
(1) L-Aspartate <=> 4-Phospho-L-aspartate. Reaction R00480 (LAB08_R47350), as in step 1 of module M00016.
(2) 4-Phospho-L-aspartate <=> L-Aspartate 4-semialdehyde. Reaction R02291 (asd), as in step 2 of module M00016.
(3) L-Aspartate 4-semialdehyde <=> L-Homoserine. L-Homoserine + NAD+ <=> L-Aspartate 4-semialdehyde + NADH + H+ (R01773, EC 1.1.1.3). Catalysed by homoserine dehydrogenase: LAB08_R28940, LAB08_R49930. Alternatively: L-Homoserine + NADP+ <=> L-Aspartate 4-semialdehyde + NADPH + H+ (R01775, EC 1.1.1.3). Catalysed by homoserine dehydrogenase: LAB08_R28940, LAB08_R49930.
(4) L-Homoserine <=> O-Succinyl-L-homoserine. Succinyl-CoA + L-Homoserine <=> CoA + O-Succinyl-L-homoserine (R01777, EC 2.3.1.46). Catalysed by homoserine O-acetyltransferase/O-succinyltransferase: LAB08_R57130.
(5) O-Succinyl-L-homoserine <=> L-Cystathionine. O-Succinyl-L-homoserine + L-Cysteine <=> L-Cystathionine + Succinate (R03260, EC 2.5.1.48). Catalysed by cystathionine gamma-synthase: LAB08_R29000.
(6) From the product of step 3: L-Homoserine <=> O-Phospho-L-homoserine. ATP + L-Homoserine <=> ADP + O-Phospho-L-homoserine (R01771, EC 2.7.1.39). Catalysed by phosphoserine / homoserine phosphotransferase: thrH (LAB08_R15550); homoserine kinase type II: LAB08_R00560.
(7) O-Phospho-L-homoserine <=> L-Cystathionine. Reaction R13363. No gene is listed for this step.
(8) L-Cystathionine <=> L-Homocysteine. L-Cystathionine + H2O <=> L-Homocysteine + Ammonia + Pyruvate (R01286, EC 4.4.1.13). Catalysed by cysteine-S-conjugate beta-lyase: metC (LAB08_R29120); cysteine-S-conjugate beta-lyase: LAB08_R29830.
(9) L-Homocysteine <=> L-Methionine. 5-Methyltetrahydrofolate + L-Homocysteine <=> Tetrahydrofolate + L-Methionine (R00946, EC 2.1.1.13). Catalysed by 5-methyltetrahydrofolate--homocysteine methyltransferase: metH (LAB08_R24200). Alternatively: 5-Methyltetrahydropteroyltri-L-glutamate + L-Homocysteine <=> Tetrahydropteroyltri-L-glutamate + L-Methionine (R04405, EC 2.1.1.14). Catalysed by 5-methyltetrahydropteroyltriglutamate--homocysteine methyltransferase: metE (LAB08_R10020).

Cobalamin biosynthesis, cobyrinate a,c-diamide => cobalamin (module M00122, complete in this genome):
(1) Cob(II)yrinate a,c diamide <=> Adenosyl cobyrinate a,c diamide. 2 ATP + 2 Cob(II)yrinate a,c diamide + [Reduced NADPH---hemoprotein reductase] <=> 2 Triphosphate + 2 Adenosyl cobyrinate a,c diamide + [Oxidized NADPH---hemoprotein reductase] (R12184, EC 2.5.1.17). Catalysed by cob(I)alamin adenosyltransferase: LAB08_R48690; cob(I)alamin adenosyltransferase: cobO (LAB08_R44870).
(2) Adenosyl cobyrinate a,c diamide <=> Adenosyl cobyrinate hexaamide. Adenosyl cobyrinate a,c diamide + 4 L-Glutamine + 4 ATP + 4 H2O <=> Adenosyl cobyrinate hexaamide + 4 L-Glutamate + 4 Orthophosphate + 4 ADP (R05225, EC 6.3.5.10). Catalysed by adenosylcobyric acid synthase: LAB08_R44820.
(3) Adenosyl cobyrinate hexaamide <=> Adenosyl cobinamide. ATP + Adenosyl cobyrinate hexaamide + (R)-1-Aminopropan-2-ol <=> ADP + Orthophosphate + Adenosyl cobinamide (R07302, EC 6.3.1.10). Catalysed by cobalamin biosynthesis protein CobC: LAB08_R44830; adenosylcobinamide-phosphate synthase: LAB08_R44840.
(4) Adenosyl cobinamide <=> Adenosyl cobinamide phosphate. Adenosyl cobinamide + ATP <=> Adenosyl cobinamide phosphate + ADP (R05221, EC 2.7.1.156). Catalysed by adenosylcobinamide kinase / adenosylcobinamide-phosphate guanylyltransferase: cobU (LAB08_R44810). Alternatively: Adenosyl cobinamide + GTP <=> Adenosyl cobinamide phosphate + GDP (R06558, EC 2.7.1.156). Catalysed by adenosylcobinamide kinase / adenosylcobinamide-phosphate guanylyltransferase: cobU.
Alternative to steps 3-4: Adenosyl cobyrinate hexaamide <=> Adenosyl cobinamide phosphate. Adenosyl cobyrinate hexaamide + D-1-Aminopropan-2-ol O-phosphate + ATP <=> Adenosyl cobinamide phosphate + ADP + Orthophosphate (R06529, EC 6.3.1.10). Catalysed by cobalamin biosynthesis protein CobC: LAB08_R44830; adenosylcobinamide-phosphate synthase: LAB08_R44840.
(5) Adenosyl cobinamide phosphate <=> Adenosine-GDP-cobinamide. Adenosyl cobinamide phosphate + GTP <=> Adenosine-GDP-cobinamide + Diphosphate (R05222, EC 2.7.7.62). Catalysed by adenosylcobinamide kinase / adenosylcobinamide-phosphate guanylyltransferase: cobU.
(6) New starting compound: Dimethylbenzimidazole <=> N1-(5-Phospho-alpha-D-ribosyl)-5,6-dimethylbenzimidazole. Nicotinate D-ribonucleotide + Dimethylbenzimidazole <=> Nicotinate + N1-(5-Phospho-alpha-D-ribosyl)-5,6-dimethylbenzimidazole + H+ (R04148, EC 2.4.2.21). Catalysed by nicotinate-nucleotide--dimethylbenzimidazole phosphoribosyltransferase: cobT (LAB08_R44800).
(7) N1-(5-Phospho-alpha-D-ribosyl)-5,6-dimethylbenzimidazole <=> alpha-Ribazole. N1-(5-Phospho-alpha-D-ribosyl)-5,6-dimethylbenzimidazole + H2O <=> alpha-Ribazole + Orthophosphate (R04594, EC 3.1.3.73). Catalysed by alpha-ribazole phosphatase: LAB08_R44790.
(8) Adenosine-GDP-cobinamide + alpha-Ribazole <=> Cobamide coenzyme. Cobamide coenzyme + GMP <=> Adenosine-GDP-cobinamide + alpha-Ribazole (R05223, EC 2.7.8.26). Catalysed by adenosylcobinamide-GDP ribazoletransferase: LAB08_R44780.

Pimeloyl-ACP biosynthesis, BioC-BioH pathway, malonyl-ACP => pimeloyl-ACP (module M00572, complete in this genome):
(1) Malonyl-[acyl-carrier protein] <=> Malonyl-[acp] methyl ester. S-Adenosyl-L-methionine + Malonyl-[acyl-carrier protein] <=> S-Adenosyl-L-homocysteine + Malonyl-[acp] methyl ester (R09543, EC 2.1.1.197). Catalysed by malonyl-CoA O-methyltransferase: bioC (LAB08_R55770).
(2) Malonyl-[acp] methyl ester <=> 3-Ketoglutaryl-[acp] methyl ester. Malonyl-[acp] methyl ester + Malonyl-[acyl-carrier protein] <=> 3-Ketoglutaryl-[acp] methyl ester + CO2 + Acyl-carrier protein (R10115, EC 2.3.1.179, 2.3.1.41). Catalysed by 3-oxoacyl-[acyl-carrier-protein] synthase I: LAB08_R03860, fabB; 3-oxoacyl-[acyl-carrier-protein] synthase II: LAB08_R03830, fabF.
(3) 3-Ketoglutaryl-[acp] methyl ester <=> 3-Hydroxyglutaryl-[acp] methyl ester. 3-Ketoglutaryl-[acp] methyl ester + NADPH + H+ <=> 3-Hydroxyglutaryl-[acp] methyl ester + NADP+ (R10116, EC 1.1.1.100). Catalysed by 3-oxoacyl-[acyl-carrier protein] reductase: fabG, LAB08_R06180, LAB08_R15490, LAB08_R20970, LAB08_R24720, LAB08_R24930, LAB08_R34310, LAB08_R35120, LAB08_R35290, LAB08_R35610, LAB08_R38020, LAB08_R41040, LAB08_R49560.
(4) 3-Hydroxyglutaryl-[acp] methyl ester <=> Enoylglutaryl-[acp] methyl ester. 3-Hydroxyglutaryl-[acp] methyl ester <=> Enoylglutaryl-[acp] methyl ester + H2O (R10117, EC 4.2.1.59). Catalysed by 3-hydroxyacyl-[acyl-carrier-protein] dehydratase: fabZ.
(5) Enoylglutaryl-[acp] methyl ester <=> Glutaryl-[acp] methyl ester. Enoylglutaryl-[acp] methyl ester + NADPH + H+ <=> Glutaryl-[acp] methyl ester + NADP+ (R10118, EC 1.3.1.10). Catalysed by enoyl-[acyl-carrier protein] reductase I: LAB08_R31950.
(6) Glutaryl-[acp] methyl ester <=> 3-Ketopimeloyl-[acp] methyl ester. Glutaryl-[acp] methyl ester + Malonyl-[acyl-carrier protein] <=> 3-Ketopimeloyl-[acp] methyl ester + CO2 + Acyl-carrier protein (R10119, EC 2.3.1.179, 2.3.1.41). Catalysed by 3-oxoacyl-[acyl-carrier-protein] synthase I: LAB08_R03860, fabB; 3-oxoacyl-[acyl-carrier-protein] synthase II: LAB08_R03830, fabF.
(7) 3-Ketopimeloyl-[acp] methyl ester <=> 3-Hydroxypimeloyl-[acp] methyl ester. 3-Ketopimeloyl-[acp] methyl ester + NADPH + H+ <=> 3-Hydroxypimeloyl-[acp] methyl ester + NADP+ (R10120, EC 1.1.1.100). Catalysed by 3-oxoacyl-[acyl-carrier protein] reductase: fabG, LAB08_R06180, LAB08_R15490, LAB08_R20970, LAB08_R24720, LAB08_R24930, LAB08_R34310, LAB08_R35120, LAB08_R35290, LAB08_R35610, LAB08_R38020, LAB08_R41040, LAB08_R49560.
(8) 3-Hydroxypimeloyl-[acp] methyl ester <=> Enoylpimeloyl-[acp] methyl ester. 3-Hydroxypimeloyl-[acp] methyl ester <=> Enoylpimeloyl-[acp] methyl ester + H2O (R10121, EC 4.2.1.59). Catalysed by 3-hydroxyacyl-[acyl-carrier-protein] dehydratase: fabZ.
(9) Enoylpimeloyl-[acp] methyl ester <=> Pimeloyl-[acyl-carrier protein] methyl ester. Enoylpimeloyl-[acp] methyl ester + NADPH + H+ <=> Pimeloyl-[acyl-carrier protein] methyl ester + NADP+ (R10122, EC 1.3.1.10). Catalysed by enoyl-[acyl-carrier protein] reductase I: LAB08_R31950.
(10) Pimeloyl-[acyl-carrier protein] methyl ester <=> Pimeloyl-[acyl-carrier protein]. Pimeloyl-[acyl-carrier protein] methyl ester + H2O <=> Pimeloyl-[acyl-carrier protein] + Methanol (R09725, EC 3.1.1.85). Catalysed by pimeloyl-[acyl-carrier protein] methyl ester esterase: LAB08_R55780.

Riboflavin biosynthesis, plants and bacteria, GTP => riboflavin/FMN/FAD (module M00125, complete in this genome):
(1) GTP <=> 2,5-Diamino-6-(5-phospho-D-ribosylamino)pyrimidin-4(3H)-one. GTP + 4 H2O <=> Formate + 2,5-Diamino-6-(5-phospho-D-ribosylamino)pyrimidin-4(3H)-one + 2 Orthophosphate (R00425, EC 3.5.4.25). Catalysed by GTP cyclohydrolase II: ribA (LAB08_R54140); 3,4-dihydroxy 2-butanone 4-phosphate synthase / GTP cyclohydrolase II: LAB08_R37200, LAB08_R40880, ribB (LAB08_R54200).
(2) 2,5-Diamino-6-(5-phospho-D-ribosylamino)pyrimidin-4(3H)-one <=> 5-Amino-6-(5'-phosphoribosylamino)uracil. 2,5-Diamino-6-(5-phospho-D-ribosylamino)pyrimidin-4(3H)-one + H2O <=> 5-Amino-6-(5'-phosphoribosylamino)uracil + Ammonia (R03459, EC 3.5.4.26). Catalysed by diaminohydroxyphosphoribosylaminopyrimidine deaminase / 5-amino-6-(5-phosphoribosylamino)uracil reductase: ribD (LAB08_R54220).
(3) 5-Amino-6-(5'-phosphoribosylamino)uracil <=> 5-Amino-6-(5'-phospho-D-ribitylamino)uracil. 5-Amino-6-(5'-phospho-D-ribitylamino)uracil + NADP+ <=> 5-Amino-6-(5'-phosphoribosylamino)uracil + NADPH + H+ (R03458, EC 1.1.1.193). Catalysed by diaminohydroxyphosphoribosylaminopyrimidine deaminase / 5-amino-6-(5-phosphoribosylamino)uracil reductase: ribD.
(4) 5-Amino-6-(5'-phospho-D-ribitylamino)uracil <=> 5-Amino-6-(1-D-ribitylamino)uracil. 5-Amino-6-(5'-phospho-D-ribitylamino)uracil + H2O <=> 5-Amino-6-(1-D-ribitylamino)uracil + Orthophosphate (R07280, EC 3.1.3.104). Catalysed by FMN hydrolase / 5-amino-6-(5-phospho-D-ribitylamino)uracil phosphatase: LAB08_R58720.
(5) New starting compound: D-Ribulose 5-phosphate <=> L-3,4-Dihydroxybutan-2-one 4-phosphate. D-Ribulose 5-phosphate <=> L-3,4-Dihydroxybutan-2-one 4-phosphate + Formate (R07281, EC 4.1.99.12). Catalysed by 3,4-dihydroxy 2-butanone 4-phosphate synthase / GTP cyclohydrolase II: LAB08_R37200, LAB08_R40880, ribB.
(6) 5-Amino-6-(1-D-ribitylamino)uracil + L-3,4-Dihydroxybutan-2-one 4-phosphate <=> 6,7-Dimethyl-8-(D-ribityl)lumazine. 5-Amino-6-(1-D-ribitylamino)uracil + L-3,4-Dihydroxybutan-2-one 4-phosphate <=> 6,7-Dimethyl-8-(D-ribityl)lumazine + 2 H2O + Orthophosphate (R04457, EC 2.5.1.78). Catalysed by 6,7-dimethyl-8-ribityllumazine synthase: LAB08_R47380, ribE (LAB08_R54190).
(7) 6,7-Dimethyl-8-(D-ribityl)lumazine <=> Riboflavin. 2 6,7-Dimethyl-8-(D-ribityl)lumazine <=> Riboflavin + 5-Amino-6-(1-D-ribitylamino)uracil (R00066, EC 2.5.1.9). Catalysed by riboflavin synthase: LAB08_R54210.
(8) Riboflavin <=> FMN. ATP + Riboflavin <=> ADP + FMN (R00549, EC 2.7.1.26). Catalysed by riboflavin kinase / FMN adenylyltransferase: ribF (LAB08_R52640).
(9) FMN <=> FAD. ATP + FMN <=> Diphosphate + FAD (R00161, EC 2.7.7.2). Catalysed by riboflavin kinase / FMN adenylyltransferase: ribF.

Histidine biosynthesis, PRPP => histidine (module M00026, complete in this genome):
(1) 5-Phospho-alpha-D-ribose 1-diphosphate <=> 1-(5-Phospho-D-ribosyl)-ATP. 1-(5-Phospho-D-ribosyl)-ATP + Diphosphate <=> ATP + 5-Phospho-alpha-D-ribose 1-diphosphate (R01071, EC 2.4.2.17). Catalysed by ATP phosphoribosyltransferase: LAB08_R07950; ATP phosphoribosyltransferase regulatory subunit: LAB08_R04840.
(2) 1-(5-Phospho-D-ribosyl)-ATP <=> Phosphoribosyl-AMP. 1-(5-Phospho-D-ribosyl)-ATP + H2O <=> Phosphoribosyl-AMP + Diphosphate (R04035, EC 3.6.1.31). Catalysed by phosphoribosyl-ATP pyrophosphohydrolase: LAB08_R03470.
(3) Phosphoribosyl-AMP <=> 5-(5-Phospho-D-ribosylaminoformimino)-1-(5-phosphoribosyl)-imidazole-4-carboxamide. Phosphoribosyl-AMP + H2O <=> 5-(5-Phospho-D-ribosylaminoformimino)-1-(5-phosphoribosyl)-imidazole-4-carboxamide (R04037, EC 3.5.4.19). Catalysed by phosphoribosyl-AMP cyclohydrolase: hisI (LAB08_R03480).
(4) 5-(5-Phospho-D-ribosylaminoformimino)-1-(5-phosphoribosyl)-imidazole-4-carboxamide <=> N-(5'-Phospho-D-1'-ribulosylformimino)-5-amino-1-(5''-phospho-D-ribosyl)-4-imidazolecarboxamide (R04640, EC 5.3.1.16). Catalysed by phosphoribosylformimino-5-aminoimidazole carboxamide ribotide isomerase: hisA (LAB08_R02920).
(5) N-(5'-Phospho-D-1'-ribulosylformimino)-5-amino-1-(5''-phospho-D-ribosyl)-4-imidazolecarboxamide <=> D-erythro-1-(Imidazol-4-yl)glycerol 3-phosphate. N-(5'-Phospho-D-1'-ribulosylformimino)-5-amino-1-(5''-phospho-D-ribosyl)-4-imidazolecarboxamide + L-Glutamine <=> D-erythro-1-(Imidazol-4-yl)glycerol 3-phosphate + 1-(5'-Phosphoribosyl)-5-amino-4-imidazolecarboxamide + L-Glutamate (R04558, EC 4.3.2.10). Catalysed by imidazole glycerol-phosphate synthase subunit HisF: hisF (LAB08_R02930); imidazole glycerol-phosphate synthase subunit HisH: hisH (LAB08_R02900).
(6) D-erythro-1-(Imidazol-4-yl)glycerol 3-phosphate <=> 3-(Imidazol-4-yl)-2-oxopropyl phosphate. D-erythro-1-(Imidazol-4-yl)glycerol 3-phosphate <=> 3-(Imidazol-4-yl)-2-oxopropyl phosphate + H2O (R03457, EC 4.2.1.19). Catalysed by imidazoleglycerol-phosphate dehydratase: hisB (LAB08_R02890).
(7) 3-(Imidazol-4-yl)-2-oxopropyl phosphate <=> L-Histidinol phosphate. L-Histidinol phosphate + 2-Oxoglutarate <=> 3-(Imidazol-4-yl)-2-oxopropyl phosphate + L-Glutamate (R03243, EC 2.6.1.9). Catalysed by histidinol-phosphate aminotransferase: LAB08_R07970, LAB08_R14970.
(8) L-Histidinol phosphate <=> L-Histidinol. Reaction R03013. No gene is listed for this step.
(9) L-Histidinol <=> L-Histidinal. L-Histidinol + NAD+ <=> L-Histidinal + NADH + H+ (R03012, EC 1.1.1.23). Catalysed by histidinol dehydrogenase: hisD (LAB08_R07960).
(10) L-Histidinal <=> L-Histidine. L-Histidinal + H2O + NAD+ <=> L-Histidine + NADH + H+ (R01163, EC 1.1.1.23). Catalysed by histidinol dehydrogenase: hisD.

Leucine degradation, leucine => acetoacetate + acetyl-CoA (module M00036, complete in this genome):
(1) L-Leucine <=> 4-Methyl-2-oxopentanoate. L-Leucine + 2-Oxoglutarate <=> 4-Methyl-2-oxopentanoate + L-Glutamate (R01090, EC 2.6.1.42). Catalysed by branched-chain amino acid aminotransferase: LAB08_R08680, LAB08_R32680.
(2) 4-Methyl-2-oxopentanoate + Enzyme N6-(lipoyl)lysine => [Dihydrolipoyllysine-residue (2-methylpropanoyl)transferase] S-(3-methylbutanoyl)dihydrolipoyllysine. 4-Methyl-2-oxopentanoate + Thiamin diphosphate <=> 3-Methyl-1-hydroxybutyl-ThPP + CO2 (R07601, EC 1.2.4.4). Catalysed by 2-oxoisovalerate dehydrogenase E1 component subunit alpha: LAB08_R32640; 2-oxoisovalerate dehydrogenase E1 component subunit beta: LAB08_R32650. Then: 3-Methyl-1-hydroxybutyl-ThPP + Enzyme N6-(lipoyl)lysine <=> [Dihydrolipoyllysine-residue (2-methylpropanoyl)transferase] S-(3-methylbutanoyl)dihydrolipoyllysine + Thiamin diphosphate (R07602, EC 1.2.4.4). Catalysed by 2-oxoisovalerate dehydrogenase E1 component subunit alpha: LAB08_R32640; 2-oxoisovalerate dehydrogenase E1 component subunit beta: LAB08_R32650.
